2-Oxocarboxylic acid metabolism - Haemophilus influenzae PittGG (nontypeable)
KEGG pathway hiq01210
Organism: Haemophilus influenzae PittGG (nontypeable) (Prokaryotes > Bacteria > other Gammaproteobacteria > Haemophilus)
Projected from a reference pathway through KEGG orthologs, so not all of it need apply to this organism.
Only part of this genome's gene assignments is listed here.
Class: Pathway map

Valine/isoleucine biosynthesis, pyruvate => valine / 2-oxobutanoate => isoleucine (module M00019, partly present)
1. Pyruvate => (S)-2-Acetolactate. (S)-2-Acetolactate + CO2 <=> 2 Pyruvate (R00226, EC 2.2.1.6). Catalysed by acetolactate synthase I/III small subunit: ilvH (CGSHiGG_10210).
2. (S)-2-Acetolactate <=> 3-Hydroxy-3-methyl-2-oxobutanoic acid (R05071, EC 1.1.1.86). Catalysed by ketol-acid reductoisomerase: CGSHiGG_06705.
3. 3-Hydroxy-3-methyl-2-oxobutanoic acid => (R)-2,3-Dihydroxy-3-methylbutanoate. (R)-2,3-Dihydroxy-3-methylbutanoate + NADP+ <=> 3-Hydroxy-3-methyl-2-oxobutanoic acid + NADPH + H+ (R04440, EC 1.1.1.86). Catalysed by ketol-acid reductoisomerase: CGSHiGG_06705.
Alternative to steps 2-3: (S)-2-Acetolactate => (R)-2,3-Dihydroxy-3-methylbutanoate. (R)-2,3-Dihydroxy-3-methylbutanoate + NADP+ <=> (S)-2-Acetolactate + NADPH + H+ (R04439, EC 1.1.1.86). Catalysed by ketol-acid reductoisomerase: CGSHiGG_06705.
4. (R)-2,3-Dihydroxy-3-methylbutanoate => 3-Methyl-2-oxobutanoic acid. (R)-2,3-Dihydroxy-3-methylbutanoate <=> 3-Methyl-2-oxobutanoic acid + H2O (R04441, EC 4.2.1.9). Catalysed by dihydroxy-acid dehydratase: CGSHiGG_07165.
5. 3-Methyl-2-oxobutanoic acid <=> L-Valine. L-Valine + 2-Oxoglutarate <=> 3-Methyl-2-oxobutanoic acid + L-Glutamate (R01214, EC 2.6.1.42). Catalysed by branched-chain amino acid aminotransferase: CGSHiGG_09675.
6. New starting compound: 2-Oxobutanoate => (S)-2-Aceto-2-hydroxybutanoate. Pyruvate + 2-Oxobutanoate <=> (S)-2-Aceto-2-hydroxybutanoate + CO2 (R08648, EC 2.2.1.6). Catalysed by acetolactate synthase I/III small subunit: ilvH.
7. (S)-2-Aceto-2-hydroxybutanoate <=> (R)-3-Hydroxy-3-methyl-2-oxopentanoate (R05069, EC 1.1.1.86). Catalysed by ketol-acid reductoisomerase: CGSHiGG_06705.
8. (R)-3-Hydroxy-3-methyl-2-oxopentanoate => (R)-2,3-Dihydroxy-3-methylpentanoate. (R)-2,3-Dihydroxy-3-methylpentanoate + NADP+ <=> (R)-3-Hydroxy-3-methyl-2-oxopentanoate + NADPH + H+ (R05068, EC 1.1.1.86). Catalysed by ketol-acid reductoisomerase: CGSHiGG_06705.
9. (R)-2,3-Dihydroxy-3-methylpentanoate => (S)-3-Methyl-2-oxopentanoic acid. (R)-2,3-Dihydroxy-3-methylpentanoate <=> (S)-3-Methyl-2-oxopentanoic acid + H2O (R05070, EC 4.2.1.9). Catalysed by dihydroxy-acid dehydratase: CGSHiGG_07165.
10. (S)-3-Methyl-2-oxopentanoic acid <=> L-Isoleucine. L-Isoleucine + 2-Oxoglutarate <=> (S)-3-Methyl-2-oxopentanoic acid + L-Glutamate (R02199, EC 2.6.1.42). Catalysed by branched-chain amino acid aminotransferase: CGSHiGG_09675.

Further reactions
(R)-2-Methylmalate => 2-Methylmaleate. (R)-2-Methylmalate <=> 2-Methylmaleate + H2O (R03896, EC 4.2.1.35). Catalysed by 3-isopropylmalate/(R)-2-methylmalate dehydratase large subunit: CGSHiGG_08525; 3-isopropylmalate/(R)-2-methylmalate dehydratase small subunit: CGSHiGG_08530.
2-Methylmaleate => D-erythro-3-Methylmalate. 2-Methylmaleate + H2O <=> D-erythro-3-Methylmalate (R03898, EC 4.2.1.35). Catalysed by 3-isopropylmalate/(R)-2-methylmalate dehydratase large subunit: CGSHiGG_08525; 3-isopropylmalate/(R)-2-methylmalate dehydratase small subunit: CGSHiGG_08530.
alpha-Isopropylmalate => 2-Isopropylmaleate. alpha-Isopropylmalate <=> 2-Isopropylmaleate + H2O (R03968, EC 4.2.1.33). Catalysed by 3-isopropylmalate/(R)-2-methylmalate dehydratase large subunit: CGSHiGG_08525; 3-isopropylmalate/(R)-2-methylmalate dehydratase small subunit: CGSHiGG_08530.
2-Isopropylmaleate => (2R,3S)-3-Isopropylmalate. (2R,3S)-3-Isopropylmalate <=> 2-Isopropylmaleate + H2O (R04001, EC 4.2.1.33). Catalysed by 3-isopropylmalate/(R)-2-methylmalate dehydratase large subunit: CGSHiGG_08525; 3-isopropylmalate/(R)-2-methylmalate dehydratase small subunit: CGSHiGG_08530.
4-Phospho-L-aspartate => L-Aspartate 4-semialdehyde. L-Aspartate 4-semialdehyde + Orthophosphate + NADP+ <=> 4-Phospho-L-aspartate + NADPH + H+ (R02291, EC 1.2.1.11). Catalysed by aspartate-semialdehyde dehydrogenase: CGSHiGG_06505.
L-Aspartate 4-semialdehyde => L-2,4-Diaminobutanoate. L-Glutamate + L-Aspartate 4-semialdehyde <=> 2-Oxoglutarate + L-2,4-Diaminobutanoate (R06977, EC 2.6.1.76). Catalysed by diaminobutyrate-2-oxoglutarate transaminase: CGSHiGG_08315.
2-Oxoglutarate <=> L-Glutamate. L-Alanine + 2-Oxoglutarate <=> Pyruvate + L-Glutamate (R00258, EC 2.6.1.2). Catalysed by alanine-synthesizing transaminase: CGSHiGG_04225.
Links 2-Oxoglutarate + L-Phenylalanine and L-Glutamate + Phenylpyruvate. L-Phenylalanine + 2-Oxoglutarate <=> Phenylpyruvate + L-Glutamate (R00694, EC 2.6.1.1). Catalysed by aspartate aminotransferase: CGSHiGG_10005.
Links 2-Oxoglutarate + L-Tyrosine and L-Glutamate + 3-(4-Hydroxyphenyl)pyruvate. L-Tyrosine + 2-Oxoglutarate <=> 3-(4-Hydroxyphenyl)pyruvate + L-Glutamate (R00734, EC 2.6.1.1). Catalysed by aspartate aminotransferase: CGSHiGG_10005.
2-Oxoglutarate => Succinyl-CoA. 2-Oxoglutarate + CoA + NAD+ <=> Succinyl-CoA + CO2 + NADH + H+ (R08549, EC 1.2.1.105). Catalysed by 2-oxoglutarate dehydrogenase E1 component: CGSHiGG_02000; dihydrolipoyl dehydrogenase: CGSHiGG_01850; 2-oxoglutarate dehydrogenase E2 component (dihydrolipoamide succinyltransferase): nrdB (CGSHiGG_01995).
2-Oxoadipate => Glutaryl-CoA. 2-Oxoadipate + CoA + NAD+ <=> Glutaryl-CoA + CO2 + NADH + H+ (R01933, EC 1.2.1.-). Catalysed by dihydrolipoyl dehydrogenase: CGSHiGG_01850; 2-oxoglutarate dehydrogenase E2 component (dihydrolipoamide succinyltransferase): nrdB.
Pyruvate => Acetyl-CoA. Pyruvate + CoA + NAD+ <=> Acetyl-CoA + CO2 + NADH + H+ (R00209, EC 1.2.1.104). Catalysed by pyruvate dehydrogenase E1 component: aceE (CGSHiGG_01840); dihydrolipoyl dehydrogenase: CGSHiGG_01850; pyruvate dehydrogenase E2 component (dihydrolipoyllysine-residue acetyltransferase): CGSHiGG_01845.
3-Methyl-2-oxobutanoic acid => 2-Methylpropanoyl-CoA. 3-Methyl-2-oxobutanoic acid + CoA + NAD+ <=> 2-Methylpropanoyl-CoA + CO2 + NADH + H+ (R01210, EC 1.2.1.25). Catalysed by dihydrolipoyl dehydrogenase: CGSHiGG_01850.
2-Oxobutanoate <=> (S)-2-Aminobutanoate. (S)-2-Aminobutanoate + 2-Oxoglutarate <=> 2-Oxobutanoate + L-Glutamate (R10991, EC 2.6.1.42). Catalysed by branched-chain amino acid aminotransferase: CGSHiGG_09675.
(S)-3-Methyl-2-oxopentanoic acid => (S)-2-Methylbutanoyl-CoA. (S)-3-Methyl-2-oxopentanoic acid + CoA + NAD+ <=> (S)-2-Methylbutanoyl-CoA + CO2 + NADH + H+ (R03171, EC 1.2.1.25). Catalysed by dihydrolipoyl dehydrogenase: CGSHiGG_01850.
Oxaloacetate <=> L-Aspartate. L-Aspartate + 2-Oxoglutarate <=> Oxaloacetate + L-Glutamate (R00355, EC 2.6.1.1). Catalysed by aspartate aminotransferase: CGSHiGG_10005.
alpha-Isopropylmalate => (2R,3S)-3-Isopropylmalate. (2R,3S)-3-Isopropylmalate <=> alpha-Isopropylmalate (R10170, EC 4.2.1.33). Catalysed by 3-isopropylmalate/(R)-2-methylmalate dehydratase large subunit: CGSHiGG_08525; 3-isopropylmalate/(R)-2-methylmalate dehydratase small subunit: CGSHiGG_08530.
4-Methyl-2-oxopentanoate <=> L-Leucine. L-Leucine + 2-Oxoglutarate <=> 4-Methyl-2-oxopentanoate + L-Glutamate (R01090, EC 2.6.1.42). Catalysed by branched-chain amino acid aminotransferase: CGSHiGG_09675.
4-Methyl-2-oxopentanoate => 3-Methylbutanoyl-CoA. 4-Methyl-2-oxopentanoate + CoA + NAD+ <=> 3-Methylbutanoyl-CoA + CO2 + NADH + H+ (R01651, EC 1.2.1.25). Catalysed by dihydrolipoyl dehydrogenase: CGSHiGG_01850.
2-(2'-Methylthio)ethylmalic acid <=> 3-(2'-Methylthio)ethylmalic acid (R08620, EC 4.2.1.170). Catalysed by 3-isopropylmalate/(R)-2-methylmalate dehydratase large subunit: CGSHiGG_08525.
Links 2-Oxo-5-methylthiopentanoic acid and Homomethionine. 2-Oxo-5-methylthiopentanoic acid + L-Amino acid <=> Homomethionine + 2-Oxo acid (R08622, EC 2.6.1.-). Catalysed by branched-chain amino acid aminotransferase: CGSHiGG_09675.
2-(3'-Methylthio)propylmalic acid <=> 3-(3'-Methylthio)propylmalic acid (R08624, EC 4.2.1.170). Catalysed by 3-isopropylmalate/(R)-2-methylmalate dehydratase large subunit: CGSHiGG_08525.
Links 2-Oxo-6-methylthiohexanoic acid and Dihomomethionine. 2-Oxo-6-methylthiohexanoic acid + L-Amino acid <=> Dihomomethionine + 2-Oxo acid (R08626, EC 2.6.1.-). Catalysed by branched-chain amino acid aminotransferase: CGSHiGG_09675.
2-(4'-Methylthio)butylmalic acid <=> 3-(4'-Methylthio)butylmalic acid (R08628, EC 4.2.1.170). Catalysed by 3-isopropylmalate/(R)-2-methylmalate dehydratase large subunit: CGSHiGG_08525.
2-(5'-Methylthio)pentylmalic acid <=> 3-(5'-Methylthio)pentylmalic acid (R08634, EC 4.2.1.170). Catalysed by 3-isopropylmalate/(R)-2-methylmalate dehydratase large subunit: CGSHiGG_08525.
2-(6'-Methylthio)hexylmalic acid <=> 3-(6'-Methylthio)hexylmalic acid (R08641, EC 4.2.1.170). Catalysed by 3-isopropylmalate/(R)-2-methylmalate dehydratase large subunit: CGSHiGG_08525.
2-(7'-Methylthio)heptylmalic acid <=> 3-(7'-Methylthio)heptylmalic acid (R08645, EC 4.2.1.170). Catalysed by 3-isopropylmalate/(R)-2-methylmalate dehydratase large subunit: CGSHiGG_08525.

Modules complete in this genome
Pyruvate oxidation, pyruvate => acetyl-CoA (M00307)
